A KEGG organism pathway
Organism: Cytobacillus pseudoceanisediminis (Prokaryotes > Bacteria > Bacilli > Cytobacillus)
The steps and any description are KEGG's general ones. This genome's genes are matched to them by orthology.
Only part of this genome's gene assignments is listed here. (part 2 of 5)

Reaction sequence 20:
7. 3-(Imidazol-4-yl)-2-oxopropyl phosphate <=> L-Histidinol phosphate. L-Histidinol phosphate + 2-Oxoglutarate <=> 3-(Imidazol-4-yl)-2-oxopropyl phosphate + L-Glutamate (R03243, EC 2.6.1.9). Catalysed by histidinol-phosphate aminotransferase: hisC (M5V91_01510), hisC (M5V91_09295).
8. L-Histidinol phosphate <=> L-Histidinol. L-Histidinol phosphate + H2O <=> L-Histidinol + Orthophosphate (R03013, EC 3.1.3.15). Catalysed by histidinol-phosphatase (PHP family): M5V91_01265.
9. L-Histidinol <=> L-Histidinal. L-Histidinol + NAD+ <=> L-Histidinal + NADH + H+ (R03012, EC 1.1.1.23). Catalysed by histidinol dehydrogenase: hisD (M5V91_24985).
10. L-Histidinal <=> L-Histidine. L-Histidinal + H2O + NAD+ <=> L-Histidine + NADH + H+ (R01163, EC 1.1.1.23). Catalysed by histidinol dehydrogenase: hisD.

Reaction sequence 21 (genes listed for only part of it):
1. 5-Phospho-alpha-D-ribose 1-diphosphate + L-Glutamine <=> 5-Phosphoribosylamine. 5-Phosphoribosylamine + Diphosphate + L-Glutamate <=> L-Glutamine + 5-Phospho-alpha-D-ribose 1-diphosphate + H2O (R01072, EC 2.4.2.14). Catalysed by amidophosphoribosyltransferase: purF (M5V91_20350).
2. 5-Phosphoribosylamine <=> 5'-Phosphoribosylglycinamide. Reaction R04144.
3. 5'-Phosphoribosylglycinamide <=> 5'-Phosphoribosyl-N-formylglycinamide. 10-Formyltetrahydrofolate + 5'-Phosphoribosylglycinamide <=> Tetrahydrofolate + 5'-Phosphoribosyl-N-formylglycinamide (R04325, EC 2.1.2.2). Catalysed by phosphoribosylglycinamide formyltransferase 1: purN (M5V91_20340).
4. 5'-Phosphoribosyl-N-formylglycinamide <=> 2-(Formamido)-N1-(5'-phosphoribosyl)acetamidine. ATP + 5'-Phosphoribosyl-N-formylglycinamide + L-Glutamine + H2O <=> ADP + Orthophosphate + 2-(Formamido)-N1-(5'-phosphoribosyl)acetamidine + L-Glutamate (R04463, EC 6.3.5.3). Catalysed by phosphoribosylformylglycinamidine synthase subunit PurQ / glutaminase: purQ (M5V91_20360).
5. 2-(Formamido)-N1-(5'-phosphoribosyl)acetamidine <=> Aminoimidazole ribotide. ATP + 2-(Formamido)-N1-(5'-phosphoribosyl)acetamidine <=> ADP + Orthophosphate + Aminoimidazole ribotide (R04208, EC 6.3.3.1). Catalysed by phosphoribosylformylglycinamidine cyclo-ligase: purM (M5V91_20345).
6. Aminoimidazole ribotide <=> 5-Carboxyamino-1-(5-phospho-D-ribosyl)imidazole. ATP + Aminoimidazole ribotide + HCO3- <=> ADP + Orthophosphate + 5-Carboxyamino-1-(5-phospho-D-ribosyl)imidazole (R07404, EC 6.3.4.18). Catalysed by 5-(carboxyamino)imidazole ribonucleotide synthase: purK (M5V91_20380).
7. 5-Carboxyamino-1-(5-phospho-D-ribosyl)imidazole <=> 1-(5-Phospho-D-ribosyl)-5-amino-4-imidazolecarboxylate (R07405, EC 5.4.99.18). Catalysed by 5-(carboxyamino)imidazole ribonucleotide mutase: purE (M5V91_20385).
8. 1-(5-Phospho-D-ribosyl)-5-amino-4-imidazolecarboxylate <=> 1-(5'-Phosphoribosyl)-5-amino-4-(N-succinocarboxamide)-imidazole. Reaction R04591.
9. 1-(5'-Phosphoribosyl)-5-amino-4-(N-succinocarboxamide)-imidazole <=> 1-(5'-Phosphoribosyl)-5-amino-4-imidazolecarboxamide. 1-(5'-Phosphoribosyl)-5-amino-4-(N-succinocarboxamide)-imidazole <=> Fumarate + 1-(5'-Phosphoribosyl)-5-amino-4-imidazolecarboxamide (R04559, EC 4.3.2.2). Catalysed by adenylosuccinate lyase: purB.
10. 1-(5'-Phosphoribosyl)-5-amino-4-imidazolecarboxamide <=> 1-(5'-Phosphoribosyl)-5-formamido-4-imidazolecarboxamide. 10-Formyltetrahydrofolate + 1-(5'-Phosphoribosyl)-5-amino-4-imidazolecarboxamide <=> Tetrahydrofolate + 1-(5'-Phosphoribosyl)-5-formamido-4-imidazolecarboxamide (R04560, EC 2.1.2.3). Catalysed by phosphoribosylaminoimidazolecarboxamide formyltransferase / IMP cyclohydrolase: purH (M5V91_20335).
11. 1-(5'-Phosphoribosyl)-5-formamido-4-imidazolecarboxamide <=> IMP. IMP + H2O <=> 1-(5'-Phosphoribosyl)-5-formamido-4-imidazolecarboxamide (R01127, EC 3.5.4.10). Catalysed by phosphoribosylaminoimidazolecarboxamide formyltransferase / IMP cyclohydrolase: purH.

Reaction sequence 22 (genes listed for only part of it):
1. CO2 + D-Ribulose 1,5-bisphosphate <=> 3-Phospho-D-glycerate. Reaction R00024.
2. 3-Phospho-D-glycerate <=> 3-Phospho-D-glyceroyl phosphate. Reaction R01512.
3. 3-Phospho-D-glyceroyl phosphate <=> D-Glyceraldehyde 3-phosphate. D-Glyceraldehyde 3-phosphate + Orthophosphate + NAD+ <=> 3-Phospho-D-glyceroyl phosphate + NADH + H+ (R01061, EC 1.2.1.12, 1.2.1.59). Catalysed by glyceraldehyde 3-phosphate dehydrogenase (phosphorylating): gap (M5V91_25125); glyceraldehyde-3-phosphate dehydrogenase (NAD(P)+) (phosphorylating): M5V91_27235. Alternatively: D-Glyceraldehyde 3-phosphate + Orthophosphate + NADP+ <=> 3-Phospho-D-glyceroyl phosphate + NADPH + H+ (R01063, EC 1.2.1.59). Catalysed by glyceraldehyde-3-phosphate dehydrogenase (NAD(P)+) (phosphorylating): M5V91_27235.
4. D-Glyceraldehyde 3-phosphate <=> Glycerone phosphate (R01015, EC 5.3.1.1). Catalysed by triosephosphate isomerase (TIM): tpiA (M5V91_25135).
5. D-Glyceraldehyde 3-phosphate + Glycerone phosphate <=> D-Fructose 1,6-bisphosphate. Reaction R01068.
6. D-Fructose 1,6-bisphosphate <=> D-Fructose 6-phosphate. D-Fructose 1,6-bisphosphate + H2O <=> D-Fructose 6-phosphate + Orthophosphate (R00762, EC 3.1.3.11). Catalysed by fructose-1,6-bisphosphatase II: glpX (M5V91_23230).
7. D-Fructose 6-phosphate + D-Glyceraldehyde 3-phosphate <=> D-Erythrose 4-phosphate + D-Xylulose 5-phosphate. Reaction R01067 (tkt, M5V91_24060, M5V91_24065), as in step 1 of reaction sequence 8.
8. D-Erythrose 4-phosphate + Glycerone phosphate <=> Sedoheptulose 1,7-bisphosphate. Reaction R01829.
9. From the product of step 7: D-Erythrose 4-phosphate + D-Fructose 6-phosphate <=> Sedoheptulose 7-phosphate + D-Glyceraldehyde 3-phosphate. Reaction R08575 (fsa), as in step 2 of reaction sequence 8.
10. From the product of step 8: Sedoheptulose 1,7-bisphosphate <=> Sedoheptulose 7-phosphate. Reaction R01845.
11. Sedoheptulose 7-phosphate + D-Glyceraldehyde 3-phosphate <=> D-Ribose 5-phosphate + D-Xylulose 5-phosphate. Reaction R01641 (tkt, M5V91_24060, M5V91_24065), as in step 3 of reaction sequence 8.
12. D-Ribose 5-phosphate <=> D-Ribulose 5-phosphate. Reaction R01056 (rpiB), as in step 5 of reaction sequence 8.
13. From the product of step 11: D-Xylulose 5-phosphate <=> D-Ribulose 5-phosphate. Reaction R01529 (rpe), as in step 4 of reaction sequence 8.
14. D-Ribulose 5-phosphate <=> D-Ribulose 1,5-bisphosphate. Reaction R01523.

Reaction sequence 23 (genes listed for only part of it):
1. Oxaloacetate <=> Phosphoenolpyruvate. ATP + Oxaloacetate <=> ADP + Phosphoenolpyruvate + CO2 (R00341, EC 4.1.1.49). Catalysed by phosphoenolpyruvate carboxykinase (ATP): pckA (M5V91_26585).
2. Phosphoenolpyruvate <=> 2-Phospho-D-glycerate. 2-Phospho-D-glycerate <=> Phosphoenolpyruvate + H2O (R00658, EC 4.2.1.11). Catalysed by enolase 1/2/3: eno (M5V91_25145).
3. 2-Phospho-D-glycerate <=> 3-Phospho-D-glycerate (R01518, EC 5.4.2.11, 5.4.2.12). Catalysed by 2,3-bisphosphoglycerate-independent phosphoglycerate mutase: gpmI (M5V91_25140); 2,3-bisphosphoglycerate-dependent phosphoglycerate mutase: M5V91_16845.
4. 3-Phospho-D-glycerate <=> 3-Phospho-D-glyceroyl phosphate. Reaction R01512.
5. 3-Phospho-D-glyceroyl phosphate <=> D-Glyceraldehyde 3-phosphate. Reaction R01061 (gap, M5V91_27235), as in step 3 of reaction sequence 22. Alternatively: Reaction R01063 (M5V91_27235), as in step 3 of reaction sequence 22.
6. D-Glyceraldehyde 3-phosphate <=> Glycerone phosphate. Reaction R01015 (tpiA), as in step 4 of reaction sequence 22.
7. Glycerone phosphate + D-Glyceraldehyde 3-phosphate <=> D-Fructose 1,6-bisphosphate. Reaction R01068.
8. D-Fructose 1,6-bisphosphate <=> D-Fructose 6-phosphate. Reaction R00762 (glpX), as in step 6 of reaction sequence 22.

Reaction sequence 24 (genes listed for only part of it):
1. Chorismate <=> Isochorismate (R01717, EC 5.4.4.2). Catalysed by menaquinone-specific isochorismate synthase: M5V91_26460.
2. Isochorismate <=> 2-Succinyl-5-enolpyruvyl-6-hydroxy-3-cyclohexene-1-carboxylate. Reaction R08165.
3. 2-Succinyl-5-enolpyruvyl-6-hydroxy-3-cyclohexene-1-carboxylate <=> (1R,6R)-6-Hydroxy-2-succinylcyclohexa-2,4-diene-1-carboxylate. 2-Succinyl-5-enolpyruvyl-6-hydroxy-3-cyclohexene-1-carboxylate <=> (1R,6R)-6-Hydroxy-2-succinylcyclohexa-2,4-diene-1-carboxylate + Pyruvate (R08166, EC 4.2.99.20). Catalysed by 2-succinyl-6-hydroxy-2,4-cyclohexadiene-1-carboxylate synthase: menH (M5V91_26470).
4. (1R,6R)-6-Hydroxy-2-succinylcyclohexa-2,4-diene-1-carboxylate <=> 2-Succinylbenzoate. 2-Succinylbenzoate + H2O <=> (1R,6R)-6-Hydroxy-2-succinylcyclohexa-2,4-diene-1-carboxylate (R04031, EC 4.2.1.113). Catalysed by o-succinylbenzoate synthase: menC (M5V91_06320), menC (M5V91_13595), menC (M5V91_26485).
5. 2-Succinylbenzoate <=> 2-Succinylbenzoyl-CoA. ATP + 2-Succinylbenzoate + CoA <=> AMP + Diphosphate + 2-Succinylbenzoyl-CoA (R04030, EC 6.2.1.26). Catalysed by o-succinylbenzoate---CoA ligase: M5V91_26480.
6. 2-Succinylbenzoyl-CoA <=> 1,4-Dihydroxy-2-naphthoyl-CoA. 2-Succinylbenzoyl-CoA <=> 1,4-Dihydroxy-2-naphthoyl-CoA + H2O (R07263, EC 4.1.3.36). Catalysed by naphthoate synthase: menB (M5V91_26475).
7. 1,4-Dihydroxy-2-naphthoyl-CoA <=> 1,4-Dihydroxy-2-naphthoate. 1,4-Dihydroxy-2-naphthoyl-CoA + H2O <=> 1,4-Dihydroxy-2-naphthoate + CoA (R07262, EC 3.1.2.28). Catalysed by 1,4-dihydroxy-2-naphthoyl-CoA hydrolase: M5V91_25790.
8. 1,4-Dihydroxy-2-naphthoate + all-trans-Polyprenyl diphosphate <=> Demethylmenaquinol. Reaction R10757.
9. Demethylmenaquinol <=> Menaquinol. Demethylmenaquinol + S-Adenosyl-L-methionine <=> Menaquinol + S-Adenosyl-L-homocysteine (R09736, EC 2.1.1.163). Catalysed by demethylmenaquinone methyltransferase / 2-methoxy-6-polyprenyl-1,4-benzoquinol methylase: menG (M5V91_01475).

Reaction sequence 25 (genes listed for only part of it):
1. L-Leucine <=> 4-Methyl-2-oxopentanoate. L-Leucine + 2-Oxoglutarate <=> 4-Methyl-2-oxopentanoate + L-Glutamate (R01090, EC 2.6.1.42). Catalysed by branched-chain amino acid aminotransferase: M5V91_08765.
2. 4-Methyl-2-oxopentanoate + Enzyme N6-(lipoyl)lysine => [Dihydrolipoyllysine-residue (2-methylpropanoyl)transferase] S-(3-methylbutanoyl)dihydrolipoyllysine. 4-Methyl-2-oxopentanoate + Thiamin diphosphate <=> 3-Methyl-1-hydroxybutyl-ThPP + CO2 (R07601, EC 1.2.4.4). Catalysed by 2-oxoisovalerate dehydrogenase E1 component subunit beta: M5V91_09320. Then: 3-Methyl-1-hydroxybutyl-ThPP + Enzyme N6-(lipoyl)lysine <=> [Dihydrolipoyllysine-residue (2-methylpropanoyl)transferase] S-(3-methylbutanoyl)dihydrolipoyllysine + Thiamin diphosphate (R07602, EC 1.2.4.4). Catalysed by 2-oxoisovalerate dehydrogenase E1 component subunit beta: M5V91_09320.
3. [Dihydrolipoyllysine-residue (2-methylpropanoyl)transferase] S-(3-methylbutanoyl)dihydrolipoyllysine <=> 3-Methylbutanoyl-CoA + Enzyme N6-(dihydrolipoyl)lysine. Reaction R04097.
4. Enzyme N6-(dihydrolipoyl)lysine <=> Enzyme N6-(lipoyl)lysine. Reaction R07618 (lpdA, M5V91_09305, M5V91_09310), as in step 6 of reaction sequence 19.
5. From the product of step 3: 3-Methylbutanoyl-CoA <=> 3-Methylcrotonyl-CoA. 3-Methylbutanoyl-CoA + FAD <=> 3-Methylcrotonyl-CoA + FADH2 (R04095, EC 1.3.8.7). Catalysed by acyl-CoA dehydrogenase: M5V91_07370.
6. 3-Methylcrotonyl-CoA <=> 3-Methylglutaconyl-CoA. Reaction R04138.
7. 3-Methylglutaconyl-CoA <=> (S)-3-Hydroxy-3-methylglutaryl-CoA. Reaction R02085.
8. (S)-3-Hydroxy-3-methylglutaryl-CoA <=> Acetoacetate. (S)-3-Hydroxy-3-methylglutaryl-CoA <=> Acetyl-CoA + Acetoacetate (R01360, EC 4.1.3.4). Catalysed by hydroxymethylglutaryl-CoA lyase: M5V91_01020.

Reaction sequence 26 (genes listed for only part of it):
1. L-Aspartate <=> 4-Phospho-L-aspartate. Reaction R00480 (dapG), as in step 1 of reaction sequence 3.
2. 4-Phospho-L-aspartate <=> L-Aspartate 4-semialdehyde. Reaction R02291 (asd), as in step 2 of reaction sequence 3.
3. L-Aspartate 4-semialdehyde <=> L-Homoserine. Reaction R01773 or R01775.
4. L-Homoserine <=> O-Succinyl-L-homoserine. Succinyl-CoA + L-Homoserine <=> CoA + O-Succinyl-L-homoserine (R01777, EC 2.3.1.46). Catalysed by homoserine O-succinyltransferase/O-acetyltransferase: metA (M5V91_02030).
5. O-Succinyl-L-homoserine <=> L-Cystathionine. O-Succinyl-L-homoserine + L-Cysteine <=> L-Cystathionine + Succinate (R03260, EC 2.5.1.48). Catalysed by cystathionine gamma-synthase: M5V91_08275.
6. From the product of step 3: L-Homoserine <=> O-Phospho-L-homoserine. ATP + L-Homoserine <=> ADP + O-Phospho-L-homoserine (R01771, EC 2.7.1.39). Catalysed by homoserine kinase: thrB (M5V91_25615).
7. O-Phospho-L-homoserine <=> L-Cystathionine. Reaction R13363.
8. L-Cystathionine <=> L-Homocysteine. L-Cystathionine + H2O <=> L-Homocysteine + Ammonia + Pyruvate (R01286, EC 4.4.1.13). Catalysed by cysteine-S-conjugate beta-lyase: metC (M5V91_08270); cysteine-S-conjugate beta-lyase: M5V91_25885.
9. L-Homocysteine <=> L-Methionine. Reaction R00946 or R04405.

Reaction sequence 27 (genes listed for only part of it):
1. Malonyl-[acyl-carrier protein] <=> Malonyl-[acp] methyl ester. Reaction R09543.
2. Malonyl-[acp] methyl ester <=> 3-Ketoglutaryl-[acp] methyl ester. Reaction R10115.
3. 3-Ketoglutaryl-[acp] methyl ester <=> 3-Hydroxyglutaryl-[acp] methyl ester. 3-Ketoglutaryl-[acp] methyl ester + NADPH + H+ <=> 3-Hydroxyglutaryl-[acp] methyl ester + NADP+ (R10116, EC 1.1.1.100). Catalysed by 3-oxoacyl-[acyl-carrier protein] reductase: M5V91_07965.
4. 3-Hydroxyglutaryl-[acp] methyl ester <=> Enoylglutaryl-[acp] methyl ester. 3-Hydroxyglutaryl-[acp] methyl ester <=> Enoylglutaryl-[acp] methyl ester + H2O (R10117, EC 4.2.1.59). Catalysed by 3-hydroxyacyl-[acyl-carrier-protein] dehydratase: fabZ (M5V91_23625).
5. Enoylglutaryl-[acp] methyl ester <=> Glutaryl-[acp] methyl ester. Enoylglutaryl-[acp] methyl ester + NADPH + H+ <=> Glutaryl-[acp] methyl ester + NADP+ (R10118, EC 1.3.1.10). Catalysed by enoyl-[acyl-carrier protein] reductase I: fabI (M5V91_13790).
6. Glutaryl-[acp] methyl ester <=> 3-Ketopimeloyl-[acp] methyl ester. Reaction R10119.
7. 3-Ketopimeloyl-[acp] methyl ester <=> 3-Hydroxypimeloyl-[acp] methyl ester. 3-Ketopimeloyl-[acp] methyl ester + NADPH + H+ <=> 3-Hydroxypimeloyl-[acp] methyl ester + NADP+ (R10120, EC 1.1.1.100). Catalysed by 3-oxoacyl-[acyl-carrier protein] reductase: M5V91_07965.
8. 3-Hydroxypimeloyl-[acp] methyl ester <=> Enoylpimeloyl-[acp] methyl ester. 3-Hydroxypimeloyl-[acp] methyl ester <=> Enoylpimeloyl-[acp] methyl ester + H2O (R10121, EC 4.2.1.59). Catalysed by 3-hydroxyacyl-[acyl-carrier-protein] dehydratase: fabZ.
9. Enoylpimeloyl-[acp] methyl ester <=> Pimeloyl-[acyl-carrier protein] methyl ester. Enoylpimeloyl-[acp] methyl ester + NADPH + H+ <=> Pimeloyl-[acyl-carrier protein] methyl ester + NADP+ (R10122, EC 1.3.1.10). Catalysed by enoyl-[acyl-carrier protein] reductase I: fabI.
10. Pimeloyl-[acyl-carrier protein] methyl ester <=> Pimeloyl-[acyl-carrier protein]. Reaction R09725.

Reaction sequence 28 (genes listed for only part of it):
1. Oxaloacetate + Propanoyl-CoA <=> 2-Methylcitrate. 2-Methylcitrate + CoA <=> Propanoyl-CoA + Oxaloacetate + H2O (R00931, EC 2.3.3.5). Catalysed by 2-methylcitrate synthase: citZ.
2. 2-Methylcitrate <=> 2-Methyl-trans-aconitate. Reaction R11263.
3. 2-Methyl-trans-aconitate <=> (Z)-But-2-ene-1,2,3-tricarboxylate. Reaction R11264.
4. (Z)-But-2-ene-1,2,3-tricarboxylate <=> (2S,3R)-3-Hydroxybutane-1,2,3-tricarboxylate. (2S,3R)-3-Hydroxybutane-1,2,3-tricarboxylate <=> (Z)-But-2-ene-1,2,3-tricarboxylate + H2O (R04425, EC 4.2.1.99). Catalysed by aconitate hydratase A / 2-methylisocitrate dehydratase: acnA.
5. (2S,3R)-3-Hydroxybutane-1,2,3-tricarboxylate <=> Succinate. (2S,3R)-3-Hydroxybutane-1,2,3-tricarboxylate <=> Pyruvate + Succinate (R00409, EC 4.1.3.30). Catalysed by isocitrate/methylisocitrate lyase: aceA (M5V91_20270).
6. Succinate <=> Fumarate. Reaction R02164 (sdhA, sdhB), as in step 8 of reaction sequence 19.
7. Fumarate <=> (S)-Malate. Reaction R01082 (M5V91_16030, fumC), as in step 9 of reaction sequence 19.
8. (S)-Malate <=> Oxaloacetate. Reaction R00342 (mdh), as in step 10 of reaction sequence 19.

Reaction sequence 29 (genes listed for only part of it):
1. Phosphoenolpyruvate + D-Erythrose 4-phosphate <=> 2-Dehydro-3-deoxy-D-arabino-heptonate 7-phosphate. Reaction R01826.
2. 2-Dehydro-3-deoxy-D-arabino-heptonate 7-phosphate <=> 3-Dehydroquinate. 2-Dehydro-3-deoxy-D-arabino-heptonate 7-phosphate <=> 3-Dehydroquinate + Orthophosphate (R03083, EC 4.2.3.4). Catalysed by 3-dehydroquinate synthase: aroB (M5V91_01500).
3. 3-Dehydroquinate <=> 3-Dehydroshikimate. 3-Dehydroquinate <=> 3-Dehydroshikimate + H2O (R03084, EC 4.2.1.10). Catalysed by 3-dehydroquinate dehydratase II: aroQ (M5V91_00655).
4. 3-Dehydroshikimate <=> Shikimate. Shikimate + NADP+ <=> 3-Dehydroshikimate + NADPH + H+ (R02413, EC 1.1.1.25). Catalysed by shikimate dehydrogenase: aroE (M5V91_00015).
5. Shikimate <=> Shikimate 3-phosphate. Reaction R02412.
6. Shikimate 3-phosphate <=> 5-O-(1-Carboxyvinyl)-3-phosphoshikimate. Phosphoenolpyruvate + Shikimate 3-phosphate <=> Orthophosphate + 5-O-(1-Carboxyvinyl)-3-phosphoshikimate (R03460, EC 2.5.1.19). Catalysed by 3-phosphoshikimate 1-carboxyvinyltransferase: aroA (M5V91_01520).
7. 5-O-(1-Carboxyvinyl)-3-phosphoshikimate <=> Chorismate. 5-O-(1-Carboxyvinyl)-3-phosphoshikimate <=> Chorismate + Orthophosphate (R01714, EC 4.2.3.5). Catalysed by chorismate synthase: aroC (M5V91_01495).

Reaction sequence 30 (genes listed for only part of it):
1. L-Tryptophan <=> L-Formylkynurenine. L-Tryptophan + Oxygen <=> L-Formylkynurenine (R00678, EC 1.13.11.11). Catalysed by tryptophan 2,3-dioxygenase: kynA (M5V91_17205).
2. L-Formylkynurenine <=> L-Kynurenine. L-Formylkynurenine + H2O <=> Formate + L-Kynurenine (R01959, EC 3.5.1.9). Catalysed by arylformamidase: kynB (M5V91_17210).
3. L-Kynurenine <=> 3-Hydroxy-L-kynurenine. Reaction R01960.
4. 3-Hydroxy-L-kynurenine <=> 3-Hydroxyanthranilate. 3-Hydroxy-L-kynurenine + H2O <=> 3-Hydroxyanthranilate + L-Alanine (R02668, EC 3.7.1.3). Catalysed by kynureninase: kynU (M5V91_17215).
5. 3-Hydroxyanthranilate <=> 2-Amino-3-carboxymuconate semialdehyde. Reaction R02665.
6. 2-Amino-3-carboxymuconate semialdehyde <=> Quinolinate. Quinolinate + H2O <=> 2-Amino-3-carboxymuconate semialdehyde (R04293). Non-enzymatic.
7. Quinolinate <=> Nicotinate D-ribonucleotide. Nicotinate D-ribonucleotide + Diphosphate + CO2 <=> Quinolinate + 5-Phospho-alpha-D-ribose 1-diphosphate (R03348, EC 2.4.2.19). Catalysed by nicotinate-nucleotide pyrophosphorylase (carboxylating): nadC (M5V91_27745).
8. Nicotinate D-ribonucleotide <=> Deamino-NAD+. ATP + Nicotinate D-ribonucleotide <=> Diphosphate + Deamino-NAD+ (R03005, EC 2.7.7.1). Catalysed by HTH-type transcriptional regulator, transcriptional repressor of NAD biosynthesis genes: nadR (M5V91_10515).
9. Deamino-NAD+ <=> NAD+. Reaction R00189 or R00257.

Reaction sequence 31 (genes listed for only part of it):
1. L-Glutamate <=> N-Acetyl-L-glutamate. Acetyl-CoA + L-Glutamate <=> CoA + N-Acetyl-L-glutamate (R00259, EC 2.3.1.1). Catalysed by glutamate N-acetyltransferase / amino-acid N-acetyltransferase: argJ (M5V91_14050).
2. N-Acetyl-L-glutamate <=> N-Acetyl-L-glutamate 5-phosphate. ATP + N-Acetyl-L-glutamate <=> ADP + N-Acetyl-L-glutamate 5-phosphate (R02649, EC 2.7.2.8). Catalysed by acetylglutamate kinase: argB (M5V91_14045).
3. N-Acetyl-L-glutamate 5-phosphate <=> N-Acetyl-L-glutamate 5-semialdehyde. N-Acetyl-L-glutamate 5-semialdehyde + Orthophosphate + NADP+ <=> N-Acetyl-L-glutamate 5-phosphate + NADPH + H+ (R03443, EC 1.2.1.38). Catalysed by N-acetyl-gamma-glutamyl-phosphate reductase: argC (M5V91_14055).
4. N-Acetyl-L-glutamate 5-semialdehyde <=> N-Acetylornithine. Reaction R02283.
5. N-Acetylornithine <=> L-Ornithine. N-Acetylornithine + L-Glutamate <=> L-Ornithine + N-Acetyl-L-glutamate (R02282, EC 2.3.1.35). Catalysed by glutamate N-acetyltransferase / amino-acid N-acetyltransferase: argJ.

Reaction sequence 32 (genes listed for only part of it):
1. ADP <=> dADP. Reaction R02017.
2. dADP <=> dATP. ATP + dADP <=> ADP + dATP (R01137, EC 2.7.4.6). Catalysed by nucleoside-diphosphate kinase: ndk.
3. New starting compound: GDP <=> dGDP. Reaction R02019.
4. dGDP <=> dGTP. ATP + dGDP <=> ADP + dGTP (R01857, EC 2.7.4.6). Catalysed by nucleoside-diphosphate kinase: ndk.
5. New starting compound: CDP <=> dCDP. Reaction R02024.
6. dCDP <=> dCTP. ATP + dCDP <=> ADP + dCTP (R02326, EC 2.7.4.6). Catalysed by nucleoside-diphosphate kinase: ndk.
7. New starting compound: UDP <=> dUDP. Reaction R02018.
8. dUDP <=> dUTP. ATP + dUDP <=> ADP + dUTP (R02331, EC 2.7.4.6). Catalysed by nucleoside-diphosphate kinase: ndk.

Reaction sequence 33 (genes listed for only part of it):
1. D-Gluconic acid <=> 2-Dehydro-3-deoxy-D-gluconate. Reaction R01538.
2. 2-Dehydro-3-deoxy-D-gluconate <=> 2-Dehydro-3-deoxy-6-phospho-D-gluconate. ATP + 2-Dehydro-3-deoxy-D-gluconate <=> ADP + 2-Dehydro-3-deoxy-6-phospho-D-gluconate (R01541, EC 2.7.1.45). Catalysed by 2-dehydro-3-deoxygluconokinase: M5V91_23150.
3. 2-Dehydro-3-deoxy-6-phospho-D-gluconate <=> D-Glyceraldehyde 3-phosphate + Pyruvate (R05605, EC 4.1.2.14). Catalysed by 2-dehydro-3-deoxyphosphogluconate aldolase / (4S)-4-hydroxy-2-oxoglutarate aldolase: M5V91_23185.
4. D-Glyceraldehyde 3-phosphate <=> 3-Phospho-D-glyceroyl phosphate. Reaction R01061 (gap, M5V91_27235), as in step 3 of reaction sequence 22. Alternatively: Reaction R01063 (M5V91_27235), as in step 3 of reaction sequence 22.
5. 3-Phospho-D-glyceroyl phosphate <=> 3-Phospho-D-glycerate. Reaction R01512.

Reaction sequence 34 (genes listed for only part of it):
1. UDP <=> dUDP. Reaction R02018.
2. dUDP <=> dUTP. Reaction R02331 (ndk), as in step 8 of reaction sequence 32.
3. dUTP <=> dUMP. Reaction R02100.
4. dUMP <=> dTMP. dUMP + 5,10-Methylenetetrahydrofolate <=> Dihydrofolate + dTMP (R02101, EC 2.1.1.45). Catalysed by thymidylate synthase: M5V91_02160.
5. dTMP <=> dTDP. ATP + dTMP <=> ADP + dTDP (R02094, EC 2.7.4.9). Catalysed by dTMP kinase: tmk (M5V91_22020).
6. dTDP <=> dTTP. ATP + dTDP <=> ADP + dTTP (R02093, EC 2.7.4.6). Catalysed by nucleoside-diphosphate kinase: ndk.

Reaction sequence 35:
1. Chorismate <=> Prephenate (R01715, EC 5.4.99.5). Catalysed by chorismate mutase: aroH (M5V91_01505).
2. Prephenate <=> Phenylpyruvate. Prephenate <=> Phenylpyruvate + H2O + CO2 (R01373, EC 4.2.1.51). Catalysed by prephenate dehydratase: pheA (M5V91_27725).
3. Phenylpyruvate <=> L-Phenylalanine. L-Phenylalanine + 2-Oxoglutarate <=> Phenylpyruvate + L-Glutamate (R00694, EC 2.6.1.9). Catalysed by histidinol-phosphate aminotransferase: hisC.

Reaction sequence 36 (genes listed for only part of it):
1. Ammonia <=> Carbamoyl phosphate. Reaction R00149.
2. Carbamoyl phosphate + L-Ornithine <=> L-Citrulline. Carbamoyl phosphate + L-Ornithine <=> Orthophosphate + L-Citrulline (R01398, EC 2.1.3.3). Catalysed by ornithine carbamoyltransferase: argF (M5V91_14025).
3. L-Citrulline + L-Aspartate <=> N-(L-Arginino)succinate. Reaction R01954.
4. N-(L-Arginino)succinate <=> L-Arginine + Fumarate. N-(L-Arginino)succinate <=> Fumarate + L-Arginine (R01086, EC 4.3.2.1). Catalysed by argininosuccinate lyase: argH (M5V91_24000), argH (M5V91_27060).
5. L-Arginine <=> L-Ornithine + Urea. L-Arginine + H2O <=> L-Ornithine + Urea (R00551, EC 3.5.3.1). Catalysed by arginase: rocF (M5V91_21205).

Reaction sequence 37 (genes listed for only part of it):
1. UMP <=> UDP. ATP + UMP <=> ADP + UDP (R00158, EC 2.7.4.22). Catalysed by uridylate kinase: pyrH (M5V91_11665).
2. UDP <=> UTP. ATP + UDP <=> ADP + UTP (R00156, EC 2.7.4.6). Catalysed by nucleoside-diphosphate kinase: ndk.
3. UTP <=> CTP. Reaction R00571 or R00573.
4. CTP <=> CDP. ATP + CDP <=> ADP + CTP (R00570, EC 2.7.4.6). Catalysed by nucleoside-diphosphate kinase: ndk.

Reaction sequence 38 (genes listed for only part of it):
1. D-Ribulose 5-phosphate + Formaldehyde <=> D-arabino-Hex-3-ulose 6-phosphate (R05338, EC 4.1.2.43). Catalysed by 3-hexulose-6-phosphate synthase: M5V91_23200.
2. D-arabino-Hex-3-ulose 6-phosphate <=> D-Fructose 6-phosphate (R05339, EC 5.3.1.27). Catalysed by 6-phospho-3-hexuloisomerase: M5V91_23155.
3. D-Fructose 6-phosphate <=> D-Fructose 1,6-bisphosphate. ATP + D-Fructose 6-phosphate <=> ADP + D-Fructose 1,6-bisphosphate (R00756, EC 2.7.1.11). Catalysed by 6-phosphofructokinase 1: pfkA (M5V91_27150).
4. D-Fructose 1,6-bisphosphate <=> D-Glyceraldehyde 3-phosphate. Reaction R01068.

Reaction sequence 39 (genes listed for only part of it):
1. Pantothenate <=> D-4'-Phosphopantothenate. ATP + Pantothenate <=> ADP + D-4'-Phosphopantothenate (R03018, EC 2.7.1.33). Catalysed by type II pantothenate kinase: coaW (M5V91_09715).
2. D-4'-Phosphopantothenate <=> (R)-4'-Phosphopantothenoyl-L-cysteine. Reaction R04230 or R04231.
3. (R)-4'-Phosphopantothenoyl-L-cysteine <=> Pantetheine 4'-phosphate. Reaction R03269.
4. Pantetheine 4'-phosphate <=> Dephospho-CoA. ATP + Pantetheine 4'-phosphate <=> Diphosphate + Dephospho-CoA (R03035, EC 2.7.7.3). Catalysed by pantetheine-phosphate adenylyltransferase: coaD (M5V91_12485).
5. Dephospho-CoA <=> CoA. ATP + Dephospho-CoA <=> ADP + CoA (R00130, EC 2.7.1.24). Catalysed by dephospho-CoA kinase: coaE (M5V91_27230).

Reaction sequence 40 (genes listed for only part of it):
1. L-Arginine <=> Agmatine. Reaction R00566.
2. Agmatine <=> Putrescine. Agmatine + H2O <=> Putrescine + Urea (R01157, EC 3.5.3.11). Catalysed by agmatinase: speB (M5V91_23045).
3. New starting compound: S-Adenosyl-L-methionine <=> S-Adenosylmethioninamine. S-Adenosyl-L-methionine + H+ <=> S-Adenosylmethioninamine + CO2 (R00178, EC 4.1.1.50). Catalysed by S-adenosylmethionine decarboxylase: speD (M5V91_07910), speD (M5V91_27240).
4. S-Adenosylmethioninamine + Putrescine <=> Spermidine. Reaction R01920.

Further reactions:
  Acetoacetyl-[acp] <=> (3R)-3-Hydroxybutanoyl-[acyl-carrier protein]. (3R)-3-Hydroxybutanoyl-[acyl-carrier protein] + NADP+ <=> Acetoacetyl-[acp] + NADPH + H+ (R04533, EC 1.1.1.100). Catalysed by 3-oxoacyl-[acyl-carrier protein] reductase: M5V91_07965.
  (3R)-3-Hydroxybutanoyl-[acyl-carrier protein] <=> But-2-enoyl-[acyl-carrier protein]. (3R)-3-Hydroxybutanoyl-[acyl-carrier protein] <=> But-2-enoyl-[acyl-carrier protein] + H2O (R04428, EC 4.2.1.59). Catalysed by 3-hydroxyacyl-[acyl-carrier-protein] dehydratase: fabZ.
  But-2-enoyl-[acyl-carrier protein] <=> Butyryl-[acp]. Butyryl-[acp] + NAD+ <=> But-2-enoyl-[acyl-carrier protein] + NADH + H+ (R04429, EC 1.3.1.9). Catalysed by enoyl-[acyl-carrier protein] reductase I: fabI; enoyl-[acyl-carrier protein] reductase II: M5V91_09360.
  But-2-enoyl-[acyl-carrier protein] <=> Butyryl-[acp]. Butyryl-[acp] + NADP+ <=> But-2-enoyl-[acyl-carrier protein] + NADPH + H+ (R04430, EC 1.3.1.10, 1.3.1.104). Catalysed by enoyl-[acyl-carrier protein] reductase I: fabI; enoyl-[acyl-carrier protein] reductase III: fabL (M5V91_15660).
  3-Oxohexanoyl-[acp] <=> (3R)-3-Hydroxyhexanoyl-[acyl-carrier protein]. (3R)-3-Hydroxyhexanoyl-[acyl-carrier protein] + NADP+ <=> 3-Oxohexanoyl-[acp] + NADPH + H+ (R04953, EC 1.1.1.100). Catalysed by 3-oxoacyl-[acyl-carrier protein] reductase: M5V91_07965.
  (3R)-3-Hydroxyhexanoyl-[acyl-carrier protein] <=> trans-Hex-2-enoyl-[acp]. (3R)-3-Hydroxyhexanoyl-[acyl-carrier protein] <=> trans-Hex-2-enoyl-[acp] + H2O (R04954, EC 4.2.1.59). Catalysed by 3-hydroxyacyl-[acyl-carrier-protein] dehydratase: fabZ.
  trans-Hex-2-enoyl-[acp] <=> Hexanoyl-[acp]. Hexanoyl-[acp] + NAD+ <=> trans-Hex-2-enoyl-[acp] + NADH + H+ (R04955, EC 1.3.1.9). Catalysed by enoyl-[acyl-carrier protein] reductase I: fabI; enoyl-[acyl-carrier protein] reductase II: M5V91_09360.
  trans-Hex-2-enoyl-[acp] <=> Hexanoyl-[acp]. Hexanoyl-[acp] + NADP+ <=> trans-Hex-2-enoyl-[acp] + NADPH + H+ (R04956, EC 1.3.1.10, 1.3.1.104). Catalysed by enoyl-[acyl-carrier protein] reductase I: fabI; enoyl-[acyl-carrier protein] reductase III: fabL.
  3-Oxooctanoyl-[acp] <=> (3R)-3-Hydroxyoctanoyl-[acyl-carrier protein]. (3R)-3-Hydroxyoctanoyl-[acyl-carrier protein] + NADP+ <=> 3-Oxooctanoyl-[acp] + NADPH + H+ (R04536, EC 1.1.1.100). Catalysed by 3-oxoacyl-[acyl-carrier protein] reductase: M5V91_07965.
  (3R)-3-Hydroxyoctanoyl-[acyl-carrier protein] <=> trans-Oct-2-enoyl-[acp]. (3R)-3-Hydroxyoctanoyl-[acyl-carrier protein] <=> trans-Oct-2-enoyl-[acp] + H2O (R04537, EC 4.2.1.59). Catalysed by 3-hydroxyacyl-[acyl-carrier-protein] dehydratase: fabZ.
  trans-Oct-2-enoyl-[acp] <=> Octanoyl-[acp]. Octanoyl-[acp] + NAD+ <=> trans-Oct-2-enoyl-[acp] + NADH + H+ (R04958, EC 1.3.1.9). Catalysed by enoyl-[acyl-carrier protein] reductase I: fabI; enoyl-[acyl-carrier protein] reductase II: M5V91_09360.

This pathway is Metabolic pathways - Cytobacillus pseudoceanisediminis.
KEGG pathway cpss01100
